filtered-Reactions.tbl (DriesClose/Validation-PaRMMoSaHN): ubiquinol-10 biosynthesis (eukaryotic)
Organism: an organism or community that the file does not name
5 reactions and 2 genes.

1. rxn03391, EC 2.1.1.201
   S-Adenosyl-L-methionine + 2-Hexaprenyl-6-methoxy-1,4-benzoquinone => H+ + S-Adenosyl-homocysteine + 2-Hexaprenyl-3-methyl-6-methoxy-1,4-benzoquinone  (cytosol)
   Genes: EABAIN_09005

2. rxn03397_c0, EC 2.1.1.201
   S-Adenosyl-L-methionine + 2-Octaprenyl-6-methoxy-1,4-benzoquinone => H+ + S-Adenosyl-homocysteine + 2-Octaprenyl-3-methyl-6-methoxy-1,4-benzoquinone  (cytosol)
   Genes: EABAIN_09005

3. 2-Octaprenyl-6-methoxy-benzoquinol methylase, EC 2.1.1.201
   S-Adenosyl-L-methionine + 2-Octaprenyl-6-methoxy-1,4-benzoquinol => H+ + S-Adenosyl-homocysteine + 2-Octaprenyl3-methyl-6-methoxy- 1,4-benzoquinol  (cytosol)
   Genes: EABAIN_09005

4. (2E,6E)-farnesyl-diphosphate:isopentenyl-diphosphate farnesyltranstransferase (adding 7 isopentenyl units), EC 2.5.1.91
   7 Isopentenyldiphosphate + Farnesyldiphosphate => 7 PPi + 7 H+ + all trans Decaprenyl diphosphate  (cytosol)
   Genes: EABAIN_07215

5. R08774, EC 2.1.1.201
   S-Adenosyl-L-methionine + 2-Polyprenyl-6-methoxy-1,4-benzoquinone => H+ + S-Adenosyl-homocysteine + 2-Polyprenyl-3-methyl-6-methoxy-1,4-benzoquinone  (cytosol)
   Genes: EABAIN_09005

Genes: EABAIN_09005, EABAIN_07215